One subsystem of Path2Models BMID000000141983, a genome-scale metabolic model of Shewanella sp. (strain MR-7): 25 reactions and 16 genes.
The model assigns no subsystems; reactions are grouped by the KEGG pathway of their KEGG reaction, so a group may be only a fragment of its pathway. Arrows are two-way because the pipeline did not curate directions.

1. butanoyl-CoA:acetyl-CoA C-butanoyltransferase, EC 2.3.1.155, 2.3.1.16, 2.3.1.9
   CoA + 3-oxohexanoyl-CoA <=> acetyl-CoA(4-) + butanoyl-CoA  (intracellular)
   Genes: Shewmr7_2664 or Shewmr7_0015 or Shewmr7_1472
   KEGG R01177

2. Hexanoyl-CoA:acetyl-CoA C-acyltransferase, EC 2.3.1.155, 2.3.1.16, 2.3.1.9
   CoA + 3-oxooctanoyl-CoA <=> acetyl-CoA(4-) + hexanoyl-CoA  (intracellular)
   Genes: Shewmr7_0015 or Shewmr7_1472
   KEGG R04747

3. Octanoyl-CoA:acetyl-CoA C-acyltransferase, EC 2.3.1.155, 2.3.1.16, 2.3.1.9
   CoA + 3-oxodecanoyl-CoA <=> acetyl-CoA(4-) + octanoyl-CoA(4-)  (intracellular)
   Genes: Shewmr7_0015 or Shewmr7_1472
   KEGG R03778

4. Decanoyl-CoA:acetyl-CoA C-acyltransferase, EC 2.3.1.155, 2.3.1.16, 2.3.1.9
   CoA + 3-oxolauroyl-CoA <=> acetyl-CoA(4-) + decanoyl-CoA  (intracellular)
   Genes: Shewmr7_0015 or Shewmr7_1472
   KEGG R04742

5. Lauroyl-CoA:acetyl-CoA C-acyltransferase, EC 2.3.1.155, 2.3.1.16, 2.3.1.9
   CoA + 3-oxotetradecanoyl-CoA <=> acetyl-CoA(4-) + lauroyl-CoA(4-)  (intracellular)
   Genes: Shewmr7_0015 or Shewmr7_1472
   KEGG R03858

6. myristoyl-CoA:acetylCoA C-myristoyltransferase, EC 2.3.1.155, 2.3.1.16, 2.3.1.9
   CoA + 3-oxopalmitoyl-CoA(4-) <=> acetyl-CoA(4-) + myristoyl-CoA(4-)  (intracellular)
   Genes: Shewmr7_0015 or Shewmr7_1472
   KEGG R03991

7. trans-Tetradec-2-enoyl-CoA reductase, EC 1.3.1.38, 1.3.1.8
   H(+) + NADPH + trans-tetradec-2-enoyl-CoA <=> myristoyl-CoA(4-) + NADP(+)  (intracellular)
   Genes: Shewmr7_2223
   KEGG R03989

8. hexadecanoyl-CoA:NADP+ trans-2-oxidoreductase, EC 1.3.1.38, 1.3.1.8
   H(+) + (E)-hexadec-2-enoyl-CoA + NADPH <=> NADP(+) + palmitoyl-CoA  (intracellular)
   Genes: Shewmr7_2223
   KEGG R01278

9. trans-Dodec-2-enoyl-CoA reductase, EC 1.3.1.38, 1.3.1.8
   H(+) + NADPH + trans-dodec-2-enoyl-CoA(4-) <=> lauroyl-CoA(4-) + NADP(+)  (intracellular)
   Genes: Shewmr7_2223
   KEGG R03856

10. trans-Dec-2-enoyl-CoA reductase, EC 1.3.1.38, 1.3.1.8
   H(+) + trans-dec-2-enoyl-CoA + NADPH <=> decanoyl-CoA + NADP(+)  (intracellular)
   Genes: Shewmr7_2223
   KEGG R04753

11. trans-Oct-2-enoyl-CoA reductase, EC 1.3.1.38, 1.3.1.8
   H(+) + NADPH + trans-oct-2-enoyl-CoA <=> octanoyl-CoA(4-) + NADP(+)  (intracellular)
   Genes: Shewmr7_2223
   KEGG R03776

12. trans-Hex-2-enoyl-CoA reductase, EC 1.3.1.38, 1.3.1.8
   H(+) + NADPH + trans-hex-2-enoyl-CoA <=> NADP(+) + hexanoyl-CoA  (intracellular)
   Genes: Shewmr7_2223
   KEGG R06985

13. Palmitoyl-CoA hydrolase, EC 3.1.2.2, 3.1.2.22
   H2O + palmitoyl-CoA <=> H(+) + palmitate + CoA  (intracellular)
   Genes: Shewmr7_1694 or Shewmr7_1543 or Shewmr7_0076 or Shewmr7_2254 or Shewmr7_3139 or MetaCyc_GHW6_1778_MONOMER
   KEGG R01274

14. (S)-hydroxyhexanoyl-CoA:NAD+ oxidoreductase, EC 1.1.1.211, 1.1.1.35
   H(+) + NADH(2-) + 3-oxohexanoyl-CoA <=> (S)-3-hydroxyhexanoyl-CoA + NAD(+)  (intracellular)
   Genes: Shewmr7_0016 or Shewmr7_1473
   KEGG R04748

15. (S)-Hydroxyhexanoyl-CoA hydro-lyase, EC 4.2.1.-, 4.2.1.17, 4.2.1.74
   H2O + trans-hex-2-enoyl-CoA <=> (S)-3-hydroxyhexanoyl-CoA  (intracellular)
   Genes: Shewmr7_0016 or Shewmr7_1473
   KEGG R04749

16. (S)-hydroxyoctanoyl-CoA:NAD+ oxidoreductase, EC 1.1.1.211, 1.1.1.35
   H(+) + NADH(2-) + 3-oxooctanoyl-CoA <=> (S)-3-hydroxyoctanoyl-CoA + NAD(+)  (intracellular)
   Genes: Shewmr7_0016 or Shewmr7_1473
   KEGG R04745

17. (S)-Hydroxyoctanoyl-CoA hydro-lyase, EC 4.2.1.17, 4.2.1.74
   H2O + trans-oct-2-enoyl-CoA <=> (S)-3-hydroxyoctanoyl-CoA  (intracellular)
   Genes: Shewmr7_0016 or Shewmr7_1473
   KEGG R04746

18. (S)-hydroxydecanoyl-CoA:NAD+ oxidoreductase, EC 1.1.1.211, 1.1.1.35
   H(+) + NADH(2-) + 3-oxodecanoyl-CoA <=> (S)-3-hydroxydecanoyl-CoA + NAD(+)  (intracellular)
   Genes: Shewmr7_0016 or Shewmr7_1473
   KEGG R04743

19. (S)-Hydroxydecanoyl-CoA hydro-lyase, EC 4.2.1.17, 4.2.1.74
   H2O + trans-dec-2-enoyl-CoA <=> (S)-3-hydroxydecanoyl-CoA  (intracellular)
   Genes: Shewmr7_0016 or Shewmr7_1473 or MetaCyc_GHW6_2776_MONOMER or MetaCyc_GHW6_777_MONOMER or MetaCyc_GHW6_2777_MONOMER or MetaCyc_GHW6_3589_MONOMER
   KEGG R04744

20. (S)-3-hydroxydodecanoyl-CoA:NAD+ oxidoreductase, EC 1.1.1.211, 1.1.1.35
   H(+) + NADH(2-) + 3-oxolauroyl-CoA <=> (S)-3-hydroxylauroyl-CoA + NAD(+)  (intracellular)
   Genes: Shewmr7_0016 or Shewmr7_1473
   KEGG R04741

21. (S)-3-Hydroxydodecanoyl-CoA hydro-lyase, EC 4.2.1.17, 4.2.1.74
   H2O + trans-dodec-2-enoyl-CoA(4-) <=> (S)-3-hydroxylauroyl-CoA  (intracellular)
   Genes: Shewmr7_0016 or Shewmr7_1473
   KEGG R04170

22. (S)-3-Hydroxytetradecanoyl-CoA:NAD+ oxidoreductase, EC 1.1.1.211, 1.1.1.35
   H(+) + NADH(2-) + 3-oxotetradecanoyl-CoA <=> (S)-3-hydroxytetradecanoyl-CoA + NAD(+)  (intracellular)
   Genes: Shewmr7_0016 or Shewmr7_1473
   KEGG R04739

23. (S)-3-Hydroxytetradecanoyl-CoA hydro-lyase, EC 4.2.1.17, 4.2.1.74
   H2O + trans-tetradec-2-enoyl-CoA <=> (S)-3-hydroxytetradecanoyl-CoA  (intracellular)
   Genes: Shewmr7_0016 or Shewmr7_1473
   KEGG R04740

24. (S)-3-Hydroxyhexadecanoyl-CoA:NAD+ oxidoreductase, EC 1.1.1.211, 1.1.1.35
   H(+) + NADH(2-) + 3-oxopalmitoyl-CoA(4-) <=> NAD(+) + (S)-3-hydroxypalmitoyl-CoA  (intracellular)
   Genes: Shewmr7_0016 or Shewmr7_1473
   KEGG R04737

25. (S)-3-Hydroxyhexadecanoyl-CoA hydro-lyase, EC 4.2.1.17, 4.2.1.74
   H2O + (E)-hexadec-2-enoyl-CoA <=> (S)-3-hydroxypalmitoyl-CoA  (intracellular)
   Genes: Shewmr7_0016 or Shewmr7_1473
   KEGG R04738

Subsystem: Fatty acid elongation